One subsystem of Malus_domestica_SEED_model (dengxiao01/model_contorl), a genome-scale metabolic model of Malus domestica: 3 reactions and 3 genes.
The model file names no subsystems; reactions are grouped by the subsystem or pathway that their identifiers have in BiGG, VMH, KEGG or MetaCyc, so a group may be only a fragment of its pathway.

reaction | equation | compartment | EC | gene rule | PMID
rxn11040 | NAD + 6-Phospho-D-gluconate => NADH + CO2 + D-Ribulose5-phosphate | cytosol_0 | 1.1.1.343, 1.1.1.44 | MDP0000250354 or MDP0000191398 or MDP0000314543 | -
rxn11040 | NAD + 6-Phospho-D-gluconate => NADH + CO2 + D-Ribulose5-phosphate | stroma_0 | 1.1.1.343, 1.1.1.44 | MDP0000250354 or MDP0000191398 or MDP0000314543 | -
rxn11040 | NAD + 6-Phospho-D-gluconate => NADH + CO2 + D-Ribulose5-phosphate | mitochondria_0 | 1.1.1.343, 1.1.1.44 | MDP0000250354 or MDP0000191398 or MDP0000314543 | -

Subsystem: heterolactic fermentation